Published model iJN678: Hydrogen production
Organism: Synechocystis sp. PCC 6803
1 reaction and 5 genes.
The model file names no subsystems; reactions are grouped by the subsystem or pathway that their identifiers have in BiGG, VMH, KEGG or MetaCyc, so a group may be only a fragment of its pathway.

reaction | equation | compartment | EC | gene rule | PMID
Bidirectional [NiFe] Hydrogenase | H+ + NADPH <-> H2 + NADP+ | cytosplasm | 1.12.1.3, 1.12.1.5 | sll1220 and sll1221 and sll1223 and sll1224 and sll1226 | -